One subsystem of Plasmodium berghei ANKA_GCF_900002375.2.seed (wupeng1998/PEAR), a genome-scale metabolic model of Plasmodium berghei ANKA: 9 reactions and 2 genes.
The model file names no subsystems; reactions are grouped by the subsystem or pathway that their identifiers have in BiGG, VMH, KEGG or MetaCyc, so a group may be only a fragment of its pathway.

reaction | equation | compartment | EC | gene rule | PMID
(S)-3-Hydroxyisobutyryl-CoA hydrolase | H2O + (S)-3-Hydroxyisobutyryl-CoA -> CoA + H+ + 3-Hydroxyisobutyrate | cytosol | 3.1.2.4 | XP_034424371.1 | -
L-Valine:NAD+ oxidoreductase(deaminating) | NADH + NH3 + H+ + 3-Methyl-2-oxobutanoate -> H2O + NAD + L-Valine | cytosol | 1.4.1.-, 1.4.1.23, 1.4.1.9 | - | -
L-Leucine:2-oxoglutarate aminotransferase | L-Glutamate + 4MOP -> 2-Oxoglutarate + L-Leucine | cytosol | 2.6.1.42, 2.6.1.6, 2.6.1.67 | - | -
rxn07431 | Lipoamide + 2-Methyl-1-hydroxypropyl-TPP <-> TPP + S-(2-Methylpropionyl)-dihydrolipoamide | cytosol | 1.2.4.4 | XP_034422251.1 | -
rxn07434 | TPP + H+ + 3MOP -> CO2 + 2-Methyl-1-hydroxybutyl-TPP | cytosol | 1.2.4.4 | XP_034422251.1 | -
rxn07435 | Lipoamide + 2-Methyl-1-hydroxybutyl-TPP <-> TPP + S-(2-Methylbutanoyl)-dihydrolipoamide-E | cytosol | 1.2.4.4 | XP_034422251.1 | -
rxn07433 | Lipoamide + 3-Methyl-1-hydroxybutyl-TPP <-> TPP + S-(3-Methylbutanoyl)-dihydrolipoamide-E | cytosol | 1.2.4.4 | XP_034422251.1 | -
rxn07430 | TPP + H+ + 3-Methyl-2-oxobutanoate -> CO2 + 2-Methyl-1-hydroxypropyl-TPP | cytosol | 1.2.4.4 | XP_034422251.1 | -
rxn07432 | TPP + H+ + 4MOP -> CO2 + 3-Methyl-1-hydroxybutyl-TPP | cytosol | 1.2.4.4 | XP_034422251.1 | -

Subsystem: Valine, leucine and isoleucine degradation